One subsystem of blankName (kaist-sbml/BtaSBML2964), a genome-scale metabolic model of Homo sapiens: 35 reactions and 39 genes.

- linoleate + O2 => 9(S)-HPODE in the cytosol. linoleate:oxygen 9-oxidoreductase, no gene assigned.
- 9(S)-HPODE + H+ + NADPH <=> 9-hydroxyoctadecadienoate + H2O + NADP+ in the cytosol. MAR02438 (EC 1.14.99.1), encoded by PTGS1 or PTGS2.
- linoleate + O2 => 11-HpODE in the cytosol. linoleate:oxygen 11S-oxidoreductase (EC 1.13.11.45), no gene assigned. PMID 11686005.
- linoleate + O2 => 13(S)-HPODE in the cytosol. Linoleate:oxygen 13-oxidoreductase (EC 1.13.11.12, 1.13.11.33), encoded by ALOX15B or ALOX15.
- 13(S)-HPODE + H+ + NADPH => 13(S)-HODE + H2O + NADP+ in the cytosol. MAR02441 (EC 1.11.1.9), encoded by GPX7 or GPX4 or PRDX6 or GPX3 or GPX5 or GPX1 or GPX2 or GPX6.
- 13(S)-HPODE + H2O <=> 4-hydroperoxy-2-nonenal + nonanoic acid in the cytosol. MAR02442, no gene assigned. PMID 11408659, 11686005.
- 4-hydroperoxy-2-nonenal <=> 4-oxo-2-nonenal + H2O in the cytosol. MAR02453, no gene assigned. PMID 11408659, 11686005.
- 1-hydroperoxy-8-carboxyoctyl-3,4-epoxynon-(2E)-enyl-ether <=> 4-oxo-2-nonenal + azelaic acid + 3 H+ in the cytosol. MAR02451, no gene assigned. PMID 11686005, 11408659.
- 1-hydroperoxy-8-carboxyoctyl-3,4-epoxynon-(2E)-enyl-ether <=> 3,4-epoxynonanal + azelaic acid + H+ in the cytosol. MAR02452, no gene assigned. PMID 11686005, 11408659.
- 3,4-epoxynonanal <=> 4-hydroxy-2-nonenal in the cytosol. MAR02454, no gene assigned. PMID 11686005, 11408659.
- 13(S)-HPODE + ferricytochrome C + H+ <=> 13-oxy-radical-octadecadienoate + ferrocytochrome C + H2O in the cytosol. MAR02443, no gene assigned.
- 13-oxo-(9Z,11E)-tridecadienoate + pentyl radical <=> 13-oxy-radical-octadecadienoate in the cytosol. MAR02444, no gene assigned. PMID 11742529.
- 12,13-epoxylinoleic acid-radical <=> 13-oxy-radical-octadecadienoate in the cytosol. MAR02445, no gene assigned. PMID 11742529.
- 12,13-epoxy-9-alkoxy-(10E)-octadecenoate + ferricytochrome C + H2O <=> 12,13-epoxy-9-hydroperoxy-(10E)-octadecenoate + ferrocytochrome C + H+ in the cytosol. MAR02447, no gene assigned.
- 12,13-epoxy-9-hydroperoxy-(10E)-octadecenoate + monodehydroascorbate <=> 12,13-epoxylinoleic acid-radical + ascorbate + O2 in the cytosol. MAR02446, no gene assigned. PMID 11742529.
- H+ + linoleate + NADPH + O2 => 9(10)-EpOME + H2O + NADP+ in the cytosol. MAR02455 (EC 1.14.14.1), encoded by CYP1B1 or CYP2F1 or CYP2E1 or CYP2A13 or CYP19A1 or CYP4B1 or CYP1A1 or CYP2U1 or CYP1A2 or CYP2S1 or CYP2B6 or CYP2D6 or CYP2C18 or CYP2J2 or CYP3A4 or CYP4X1 or CYP2C23 or CYP3A76 or CYP2C87 or CYP2C89 or LOC521656.
- 9(10)-EpOME + H2O <=> 9,10-hydroxyoctadec-12(Z)-enoate in the cytosol. 9(10)-EpOME hydrolase (EC 3.3.2.9, 3.3.2.10), encoded by EPHX2 or EPHX1. PMID 10933884.
- 9,10-hydroxyoctadec-12(Z)-enoate + UDP-glucuronate <=> 9-hydroxy-10-O-D-glucuronoside-(12Z)-octadecenoate + H+ + UDP in the cytosol. MAR02461 (EC 2.4.1.17), encoded by (UGT1A6 and UGT1A1) or UGT2B4 or UGT3A2. PMID 10933884.
- 10-hydroxy-octadec-(12Z)-enoate-9-beta-D-glucuronide + H+ + UDP <=> 9,10-hydroxyoctadec-12(Z)-enoate + UDP-glucuronate in the cytosol. MAR02463 (EC 2.4.1.17), encoded by (UGT1A6 and UGT1A1) or UGT2B4 or UGT3A2. PMID 10933884.
- 12,13-hydroxyoctadec-9(z)-enoate + UDP-glucuronate <=> 12-hydroxy-13-O-D-glucuronoside-octadec-(9Z)-enoate + H+ + UDP in the cytosol. MAR02467 (EC 2.4.1.17), encoded by (UGT1A6 and UGT1A1) or UGT2B4 or UGT3A2. PMID 10933884.
- 12,13-hydroxyoctadec-9(z)-enoate + UDP-glucuronate <=> 12-O-D-glucuronoside-13-hydroxyoctadec-(9Z)-enoate + H+ + UDP in the cytosol. MAR02469 (EC 2.4.1.17), encoded by (UGT1A6 and UGT1A1) or UGT2B4 or UGT3A2. PMID 10933884.
- H+ + linoleate + NADPH + O2 => 9(10)-EpOME + H2O + NADP+ in the endoplasmic reticulum. MAR02456 (EC 1.14.14.1), encoded by CYP1B1 or CYP2F1 or CYP2E1 or CYP2A13 or CYP19A1 or CYP4B1 or CYP1A1 or CYP2U1 or CYP1A2 or CYP2S1 or CYP2B6 or CYP2D6 or CYP2C18 or CYP2J2 or CYP3A4 or CYP4X1 or CYP2C23 or CYP3A76 or CYP2C87 or CYP2C89 or LOC521656.
- 9(10)-EpOME + H2O <=> 9,10-hydroxyoctadec-12(Z)-enoate in the endoplasmic reticulum. 9(10)-EpOME hydrolase (EC 3.3.2.9, 3.3.2.10), encoded by EPHX2 or EPHX1. PMID 10933884.
- 9,10-hydroxyoctadec-12(Z)-enoate + UDP-glucuronate => 9-hydroxy-10-O-D-glucuronoside-(12Z)-octadecenoate + H+ + UDP in the endoplasmic reticulum. MAR02462 (EC 2.4.1.17), encoded by (UGT1A6 and UGT1A1) or UGT2B4 or UGT3A2. PMID 10933884.
- 9,10-hydroxyoctadec-12(Z)-enoate + UDP-glucuronate => 10-hydroxy-octadec-(12Z)-enoate-9-beta-D-glucuronide + H+ + UDP in the endoplasmic reticulum. MAR02464 (EC 2.4.1.17), encoded by (UGT1A6 and UGT1A1) or UGT2B4 or UGT3A2. PMID 10933884.
- H+ + linoleate + NADPH + O2 => 12(13)-EpOME + H2O + NADP+ in the cytosol. MAR02457 (EC 1.14.14.1), encoded by CYP1B1 or CYP2F1 or CYP2E1 or CYP2A13 or CYP19A1 or CYP4B1 or CYP1A1 or CYP2U1 or CYP1A2 or CYP2S1 or CYP2B6 or CYP2D6 or CYP2C18 or CYP2J2 or CYP3A4 or CYP4X1 or CYP2C23 or CYP3A76 or CYP2C87 or CYP2C89 or LOC521656.
- 12(13)-EpOME + H2O <=> 12,13-hydroxyoctadec-9(z)-enoate in the cytosol. MAR02465 (EC 3.3.2.9, 3.3.2.10), encoded by EPHX2 or EPHX1. PMID 10933884.
- H+ + linoleate + NADPH + O2 => 12(13)-EpOME + H2O + NADP+ in the endoplasmic reticulum. MAR02458 (EC 1.14.14.1), encoded by CYP1B1 or CYP2F1 or CYP2E1 or CYP2A13 or CYP19A1 or CYP4B1 or CYP1A1 or CYP2U1 or CYP1A2 or CYP2S1 or CYP2B6 or CYP2D6 or CYP2C18 or CYP2J2 or CYP3A4 or CYP4X1 or CYP2C23 or CYP3A76 or CYP2C87 or CYP2C89 or LOC521656.
- 12(13)-EpOME + H2O <=> 12,13-hydroxyoctadec-9(z)-enoate in the endoplasmic reticulum. MAR02466 (EC 3.3.2.9, 3.3.2.10), encoded by EPHX2 or EPHX1. PMID 10933884.
- 12,13-hydroxyoctadec-9(z)-enoate + UDP-glucuronate => 12-hydroxy-13-O-D-glucuronoside-octadec-(9Z)-enoate + H+ + UDP in the endoplasmic reticulum. MAR02468 (EC 2.4.1.17), encoded by (UGT1A6 and UGT1A1) or UGT2B4 or UGT3A2. PMID 10933884.
- 12,13-hydroxyoctadec-9(z)-enoate + UDP-glucuronate => 12-O-D-glucuronoside-13-hydroxyoctadec-(9Z)-enoate + H+ + UDP in the endoplasmic reticulum. MAR02470 (EC 2.4.1.17), encoded by (UGT1A6 and UGT1A1) or UGT2B4 or UGT3A2. PMID 10933884.
- 12,13-epoxy-9-alkoxy-(10E)-octadecenoate + H+ <=> octanoate radical + trans-4,5-epoxy-(2E)-decenal in the cytosol. MAR02448, no gene assigned. PMID 11742529.
- 12,13-epoxy-9-alkoxy-(10E)-octadecenoate + H2O => 9,10-12,13-diepoxy-octadecanoate + hydroxide in the cytosol. MAR02449, no gene assigned. PMID 11686005, 11408659.
- 9,10-12,13-diepoxy-octadecanoate + O2 => 1-hydroperoxy-8-carboxyoctyl-3,4-epoxynon-(2E)-enyl-ether in the cytosol. MAR02450, no gene assigned. PMID 11686005, 11408659.
- 9,10-12,13-diepoxy-octadecanoate => 12,13-epoxy-9-alkoxy-(10E)-octadecenoate + H+ in the cytosol. MAR03830 (EC 4.2.1.17), no gene assigned. PMID 11408659, 11686005.

Subsystem: Linoleate metabolism